One subsystem of EMBL GEMs Buchnera aphidicola BCc, a genome-scale metabolic model of Buchnera aphidicola BCc: 70 reactions and 6 genes.
The model file names no subsystems; reactions are grouped by the subsystem or pathway that their identifiers have in BiGG, VMH, KEGG or MetaCyc, so a group may be only a fragment of its pathway.

1. 3-oxoacyl-[acyl-carrier-protein] reductase (n-C4:0), EC 1.1.1.100
   Acetoacetyl-ACP + H+ + Nicotinamide adenine dinucleotide phosphate - reduced <=> (3R)-3-Hydroxyacyl-[acyl-carrier protein] + Nicotinamide adenine dinucleotide phosphate  (cytosol)
   Genes: WP_011672605.1

2. 3-hydroxyacyl-[acyl-carrier-protein] dehydratase (n-C4:0), EC 4.2.1.58
   (3R)-3-Hydroxyacyl-[acyl-carrier protein] => But-2-enoyl-[acyl-carrier protein] + H2O  (cytosol)
   Genes: WP_011672542.1

3. Enoyl-[acyl-carrier-protein] reductase (NADH) (n-C4:0), EC 2.3.1.-
   But-2-enoyl-[acyl-carrier protein] + H+ + Nicotinamide adenine dinucleotide - reduced => Butyryl-ACP (n-C4:0ACP) + Nicotinamide adenine dinucleotide  (cytosol)
   Genes: WP_011672558.1

4. 3-oxoacyl-[acyl-carrier-protein] synthase (n-C6:0), EC 2.3.1.86
   Butyryl-ACP (n-C4:0ACP) + H+ + Malonyl-[acyl-carrier protein] => 3-Oxohexanoyl-[acyl-carrier protein] + Acyl carrier protein + CO2  (cytosol)
   Genes: WP_011672453.1

5. 3-oxoacyl-[acyl-carrier-protein] reductase (n-C6:0), EC 2.3.1.86
   3-Oxohexanoyl-[acyl-carrier protein] + H+ + Nicotinamide adenine dinucleotide phosphate - reduced <=> (R)-3-Hydroxyhexanoyl-[acyl-carrier protein] + Nicotinamide adenine dinucleotide phosphate  (cytosol)
   Genes: WP_011672605.1

6. 3-hydroxyacyl-[acyl-carrier-protein] dehydratase (n-C6:0), EC 4.2.1.59
   (R)-3-Hydroxyhexanoyl-[acyl-carrier protein] => H2O + Trans-Hex-2-enoyl-[acyl-carrier protein]  (cytosol)
   Genes: WP_011672542.1

7. Enoyl-[acyl-carrier-protein] reductase (NADH) (n-C6:0), EC 2.3.1.-
   H+ + Nicotinamide adenine dinucleotide - reduced + Trans-Hex-2-enoyl-[acyl-carrier protein] => Hexanoyl-ACP (n-C6:0ACP) + Nicotinamide adenine dinucleotide  (cytosol)
   Genes: WP_011672558.1

8. 3-oxoacyl-[acyl-carrier-protein] synthase (n-C8:0), EC 2.3.1.86
   H+ + Hexanoyl-ACP (n-C6:0ACP) + Malonyl-[acyl-carrier protein] => 3-Oxooctanoyl-[acyl-carrier protein] + Acyl carrier protein + CO2  (cytosol)
   Genes: WP_011672453.1

9. 3-oxoacyl-[acyl-carrier-protein] reductase (n-C8:0), EC 2.3.1.86
   3-Oxooctanoyl-[acyl-carrier protein] + H+ + Nicotinamide adenine dinucleotide phosphate - reduced <=> (R)-3-Hydroxyoctanoyl-[acyl-carrier protein] + Nicotinamide adenine dinucleotide phosphate  (cytosol)
   Genes: WP_011672605.1

10. 3-hydroxyacyl-[acyl-carrier-protein] dehydratase (n-C8:0), EC 4.2.1.59
   (R)-3-Hydroxyoctanoyl-[acyl-carrier protein] => H2O + Trans-Oct-2-enoyl-[acyl-carrier protein]  (cytosol)
   Genes: WP_011672542.1

11. Enoyl-[acyl-carrier-protein] reductase (NADH) (n-C8:0), EC 2.3.1.-
   H+ + Nicotinamide adenine dinucleotide - reduced + Trans-Oct-2-enoyl-[acyl-carrier protein] => Nicotinamide adenine dinucleotide + Octanoyl-ACP (n-C8:0ACP)  (cytosol)
   Genes: WP_011672558.1

12. 3-oxoacyl-[acyl-carrier-protein] synthase (n-C10:0), EC 2.3.1.86
   H+ + Malonyl-[acyl-carrier protein] + Octanoyl-ACP (n-C8:0ACP) => 3-Oxodecanoyl-[acyl-carrier protein] + Acyl carrier protein + CO2  (cytosol)
   Genes: WP_011672453.1

13. 3-oxoacyl-[acyl-carrier-protein] reductase (n-C10:0), EC 2.3.1.86
   3-Oxodecanoyl-[acyl-carrier protein] + H+ + Nicotinamide adenine dinucleotide phosphate - reduced <=> (R)-3-Hydroxydecanoyl-[acyl-carrier protein] + Nicotinamide adenine dinucleotide phosphate  (cytosol)
   Genes: WP_011672605.1

14. 3-hydroxyacyl-[acyl-carrier-protein] dehydratase (n-C10:0), EC 4.2.1.59
   (R)-3-Hydroxydecanoyl-[acyl-carrier protein] => H2O + Trans-Dec-2-enoyl-[acyl-carrier protein]  (cytosol)
   Genes: WP_011672542.1

15. Enoyl-[acyl-carrier-protein] reductase (NADH) (n-C10:0), EC 2.3.1.-
   H+ + Nicotinamide adenine dinucleotide - reduced + Trans-Dec-2-enoyl-[acyl-carrier protein] => Decanoyl-ACP (n-C10:0ACP) + Nicotinamide adenine dinucleotide  (cytosol)
   Genes: WP_011672558.1

16. 3-oxoacyl-[acyl-carrier-protein] synthase (n-C12:0), EC 2.3.1.86
   Decanoyl-ACP (n-C10:0ACP) + H+ + Malonyl-[acyl-carrier protein] => 3-Oxododecanoyl-[acyl-carrier protein] + Acyl carrier protein + CO2  (cytosol)
   Genes: WP_011672453.1

17. 3-oxoacyl-[acyl-carrier-protein] reductase (n-C12:0), EC 2.3.1.86
   3-Oxododecanoyl-[acyl-carrier protein] + H+ + Nicotinamide adenine dinucleotide phosphate - reduced <=> (R)-3-Hydroxydodecanoyl-[acyl-carrier protein] + Nicotinamide adenine dinucleotide phosphate  (cytosol)
   Genes: WP_011672605.1

18. 3-hydroxyacyl-[acyl-carrier-protein] dehydratase (n-C12:0), EC 4.2.1.59
   (R)-3-Hydroxydodecanoyl-[acyl-carrier protein] => H2O + Trans-Dodec-2-enoyl-[acyl-carrier protein]  (cytosol)
   Genes: WP_011672542.1

19. Enoyl-[acyl-carrier-protein] reductase (NADH) (n-C12:0), EC 2.3.1.-
   H+ + Nicotinamide adenine dinucleotide - reduced + Trans-Dodec-2-enoyl-[acyl-carrier protein] => Dodecanoyl-ACP (n-C12:0ACP) + Nicotinamide adenine dinucleotide  (cytosol)
   Genes: WP_011672558.1

20. 3-oxoacyl-[acyl-carrier-protein] synthase (n-C14:0), EC 2.3.1.86
   Dodecanoyl-ACP (n-C12:0ACP) + H+ + Malonyl-[acyl-carrier protein] => 3-Oxotetradecanoyl-[acyl-carrier protein] + Acyl carrier protein + CO2  (cytosol)
   Genes: WP_011672453.1

21. 3-oxoacyl-[acyl-carrier-protein] reductase (n-C14:0), EC 2.3.1.86
   3-Oxotetradecanoyl-[acyl-carrier protein] + H+ + Nicotinamide adenine dinucleotide phosphate - reduced <=> (R)-3-Hydroxytetradecanoyl-[acyl-carrier protein] + Nicotinamide adenine dinucleotide phosphate  (cytosol)
   Genes: WP_011672605.1

22. 3-hydroxyacyl-[acyl-carrier-protein] dehydratase (n-C14:0), EC 4.2.1.59
   (R)-3-Hydroxytetradecanoyl-[acyl-carrier protein] => H2O + Trans-Tetradec-2-enoyl-[acyl-carrier protein]  (cytosol)
   Genes: WP_011672542.1

23. Enoyl-[acyl-carrier-protein] reductase (NADH) (n-C14:0), EC 2.3.1.-
   H+ + Nicotinamide adenine dinucleotide - reduced + Trans-Tetradec-2-enoyl-[acyl-carrier protein] => Myristoyl-ACP (n-C14:0ACP) + Nicotinamide adenine dinucleotide  (cytosol)
   Genes: WP_011672558.1

24. 3-oxoacyl-[acyl-carrier-protein] synthase (n-C16:0), EC 2.3.1.86
   H+ + Malonyl-[acyl-carrier protein] + Myristoyl-ACP (n-C14:0ACP) => 3-Oxohexadecanoyl-[acyl-carrier protein] + Acyl carrier protein + CO2  (cytosol)
   Genes: WP_011672453.1

25. 3-oxoacyl-[acyl-carrier-protein] reductase (n-C16:0), EC 2.3.1.86
   3-Oxohexadecanoyl-[acyl-carrier protein] + H+ + Nicotinamide adenine dinucleotide phosphate - reduced <=> R-3-hydroxypalmitoyl-[acyl-carrier protein] + Nicotinamide adenine dinucleotide phosphate  (cytosol)
   Genes: WP_011672605.1

26. 3-hydroxyacyl-[acyl-carrier-protein] dehydratase (n-C16:0), EC 4.2.1.59
   R-3-hydroxypalmitoyl-[acyl-carrier protein] => H2O + Trans-Hexadec-2-enoyl-[acyl-carrier protein]  (cytosol)
   Genes: WP_011672542.1

27. Enoyl-[acyl-carrier-protein] reductase (NADH) (n-C16:0), EC 1.3.1.9
   H+ + Nicotinamide adenine dinucleotide - reduced + Trans-Hexadec-2-enoyl-[acyl-carrier protein] => Nicotinamide adenine dinucleotide + Palmitoyl-ACP (n-C16:0ACP)  (cytosol)
   Genes: WP_011672558.1

28. 3-oxoacyl-[acyl-carrier-protein] synthase (n-C18:0), EC 2.3.1.41
   H+ + Malonyl-[acyl-carrier protein] + Palmitoyl-ACP (n-C16:0ACP) => 3-Oxooctadecanoyl-[acyl-carrier protein] + Acyl carrier protein + CO2  (cytosol)
   Genes: WP_011672453.1

29. 3-oxoacyl-[acyl-carrier-protein] reductase (n-C18:0), EC 1.1.1.100
   3-Oxooctadecanoyl-[acyl-carrier protein] + H+ + Nicotinamide adenine dinucleotide phosphate - reduced <=> (R)-3-Hydroxyoctadecanoyl-[acyl-carrier protein] + Nicotinamide adenine dinucleotide phosphate  (cytosol)
   Genes: WP_011672605.1

30. 3-hydroxyacyl-[acyl-carrier-protein] dehydratase (n-C18:0), EC 4.2.1.61
   (R)-3-Hydroxyoctadecanoyl-[acyl-carrier protein] => H2O + Trans-octadec-2-enoyl-[acyl-carrier protein]  (cytosol)
   Genes: WP_011672542.1

31. Enoyl-[acyl-carrier-protein] reductase (NADH) (n-C18:0), EC 1.3.1.9
   H+ + Nicotinamide adenine dinucleotide - reduced + Trans-octadec-2-enoyl-[acyl-carrier protein] => Nicotinamide adenine dinucleotide + Octadecanoyl-ACP (n-C18:0ACP)  (cytosol)
   Genes: WP_011672558.1

32. Enoyl-[acyl-carrier-protein] reductase (NADPH) (n-C18:0), EC 1.3.1.10
   H+ + Nicotinamide adenine dinucleotide phosphate - reduced + Trans-octadec-2-enoyl-[acyl-carrier protein] => Nicotinamide adenine dinucleotide phosphate + Octadecanoyl-ACP (n-C18:0ACP)  (cytosol)
   Genes: WP_011672558.1

33. Fatty-acyl-ACP hydrolase, EC 3.1.2.14
   H2O + Palmitoyl-ACP (n-C16:0ACP) => Acyl carrier protein + H+ + Hexadecanoate (n-C16:0)  (cytosol)

34. Enoyl-[acyl-carrier-protein] reductase (NADPH) (n-C16:0), EC 1.3.1.10
   H+ + Nicotinamide adenine dinucleotide phosphate - reduced + Trans-Hexadec-2-enoyl-[acyl-carrier protein] => Nicotinamide adenine dinucleotide phosphate + Palmitoyl-ACP (n-C16:0ACP)  (cytosol)
   Genes: WP_011672558.1

35. Enoyl-[acyl-carrier-protein] reductase (NADPH) (n-C14:0), EC 2.3.1.86
   H+ + Nicotinamide adenine dinucleotide phosphate - reduced + Trans-Tetradec-2-enoyl-[acyl-carrier protein] => Myristoyl-ACP (n-C14:0ACP) + Nicotinamide adenine dinucleotide phosphate  (cytosol)
   Genes: WP_011672558.1

36. Enoyl-[acyl-carrier-protein] reductase (NADPH) (n-C12:0), EC 2.3.1.86
   H+ + Nicotinamide adenine dinucleotide phosphate - reduced + Trans-Dodec-2-enoyl-[acyl-carrier protein] => Dodecanoyl-ACP (n-C12:0ACP) + Nicotinamide adenine dinucleotide phosphate  (cytosol)
   Genes: WP_011672558.1

37. Enoyl-[acyl-carrier-protein] reductase (NADPH) (n-C10:0), EC 2.3.1.86
   H+ + Nicotinamide adenine dinucleotide phosphate - reduced + Trans-Dec-2-enoyl-[acyl-carrier protein] => Decanoyl-ACP (n-C10:0ACP) + Nicotinamide adenine dinucleotide phosphate  (cytosol)
   Genes: WP_011672558.1

38. Trans-2-decenoyl-ACP isomerase
   Trans-Dec-2-enoyl-[acyl-carrier protein] <=> Cis-dec-3-enoyl-[acyl-carrier protein] (n-C10:1)  (cytosol)

39. 3-oxoacyl-[acyl-carrier-protein] synthase (n-C12:1), EC 2.3.1.41
   Cis-dec-3-enoyl-[acyl-carrier protein] (n-C10:1) + H+ + Malonyl-[acyl-carrier protein] => 3-oxo-cis-dodec-5-enoyl-[acyl-carrier protein] + Acyl carrier protein + CO2  (cytosol)
   Genes: WP_011672453.1

40. 3-oxoacyl-[acyl-carrier-protein] reductase (n-C12:1), EC 1.1.1.100
   3-oxo-cis-dodec-5-enoyl-[acyl-carrier protein] + H+ + Nicotinamide adenine dinucleotide phosphate - reduced => (R)-3-hydroxy-cis-dodec-5-enoyl-[acyl-carrier protein] + Nicotinamide adenine dinucleotide phosphate  (cytosol)
   Genes: WP_011672605.1

41. 3-hydroxyacyl-[acyl-carrier-protein] dehydratase (n-C12:1), EC 4.2.1.61
   (R)-3-hydroxy-cis-dodec-5-enoyl-[acyl-carrier protein] => H2O + Trans-3-cis-5-dodecenoyl-[acyl-carrier protein]  (cytosol)
   Genes: WP_011672542.1

42. Enoyl-[acyl-carrier-protein] reductase (NADH) (n-C12:1), EC 1.3.1.9
   H+ + Nicotinamide adenine dinucleotide - reduced + Trans-3-cis-5-dodecenoyl-[acyl-carrier protein] => Cis-dodec-5-enoyl-[acyl-carrier protein] (n-C12:1) + Nicotinamide adenine dinucleotide  (cytosol)
   Genes: WP_011672558.1

43. 3-oxoacyl-[acyl-carrier-protein] synthase (n-C14:1), EC 2.3.1.41
   Cis-dodec-5-enoyl-[acyl-carrier protein] (n-C12:1) + H+ + Malonyl-[acyl-carrier protein] => 3-oxo-cis-myristol-7-eoyl-[acyl-carrier protein] + Acyl carrier protein + CO2  (cytosol)
   Genes: WP_011672453.1

44. 3-oxoacyl-[acyl-carrier-protein] reductase (n-C14:1), EC 1.1.1.100
   3-oxo-cis-myristol-7-eoyl-[acyl-carrier protein] + H+ + Nicotinamide adenine dinucleotide phosphate - reduced => (R)-3-hydroxy-cis-myristol-7-eoyl-[acyl-carrier protein] + Nicotinamide adenine dinucleotide phosphate  (cytosol)
   Genes: WP_011672605.1

45. 3-hydroxyacyl-[acyl-carrier-protein] dehydratase (n-C14:1), EC 4.2.1.61
   (R)-3-hydroxy-cis-myristol-7-eoyl-[acyl-carrier protein] => H2O + Trans-3-cis-7-myristoleoyl-[acyl-carrier protein]  (cytosol)
   Genes: WP_011672542.1

46. Enoyl-[acyl-carrier-protein] reductase (NADH) (n-C14:1), EC 1.3.1.9
   H+ + Nicotinamide adenine dinucleotide - reduced + Trans-3-cis-7-myristoleoyl-[acyl-carrier protein] => Nicotinamide adenine dinucleotide + Cis-tetradec-7-enoyl-[acyl-carrier protein] (n-C14:1)  (cytosol)
   Genes: WP_011672558.1

47. 3-oxoacyl-[acyl-carrier-protein] synthase (n-C16:1), EC 2.3.1.41
   H+ + Malonyl-[acyl-carrier protein] + Cis-tetradec-7-enoyl-[acyl-carrier protein] (n-C14:1) => 3-oxo-cis-palm-9-eoyl-[acyl-carrier protein] + Acyl carrier protein + CO2  (cytosol)
   Genes: WP_011672453.1

48. 3-oxoacyl-[acyl-carrier-protein] reductase (n-C16:1), EC 1.1.1.100
   3-oxo-cis-palm-9-eoyl-[acyl-carrier protein] + H+ + Nicotinamide adenine dinucleotide phosphate - reduced => (R)-3-hydroxy-cis-palm-9-eoyl-[acyl-carrier protein] + Nicotinamide adenine dinucleotide phosphate  (cytosol)
   Genes: WP_011672605.1

49. 3-hydroxyacyl-[acyl-carrier-protein] dehydratase (n-C16:1), EC 4.2.1.61
   (R)-3-hydroxy-cis-palm-9-eoyl-[acyl-carrier protein] => H2O + Trans-3-cis-9-palmitoleoyl-[acyl-carrier protein]  (cytosol)
   Genes: WP_011672542.1

50. Enoyl-[acyl-carrier-protein] reductase (NADH) (n-C16:1), EC 1.3.1.9
   H+ + Nicotinamide adenine dinucleotide - reduced + Trans-3-cis-9-palmitoleoyl-[acyl-carrier protein] => Cis-hexadec-9-enoyl-[acyl-carrier protein] (n-C16:1) + Nicotinamide adenine dinucleotide  (cytosol)
   Genes: WP_011672558.1

51. 3-oxoacyl-[acyl-carrier-protein] synthase (n-C18:1), EC 2.3.1.179
   H+ + Cis-hexadec-9-enoyl-[acyl-carrier protein] (n-C16:1) + Malonyl-[acyl-carrier protein] => 3-oxo-cis-vacc-11-enoyl-[acyl-carrier protein] + Acyl carrier protein + CO2  (cytosol)

52. 3-oxoacyl-[acyl-carrier-protein] reductase (n-C18:1), EC 1.1.1.100
   3-oxo-cis-vacc-11-enoyl-[acyl-carrier protein] + H+ + Nicotinamide adenine dinucleotide phosphate - reduced => (R)-3-hydroxy-cis-vacc-11-enoyl-[acyl-carrier protein] + Nicotinamide adenine dinucleotide phosphate  (cytosol)
   Genes: WP_011672605.1

53. 3-hydroxyacyl-[acyl-carrier-protein] dehydratase (n-C18:1), EC 4.2.1.61
   (R)-3-hydroxy-cis-vacc-11-enoyl-[acyl-carrier protein] => H2O + Trans-3-cis-11-vacceoyl-[acyl-carrier protein]  (cytosol)
   Genes: WP_011672542.1

54. Enoyl-[acyl-carrier-protein] reductase (NADH) (n-C18:1), EC 1.3.1.9
   H+ + Nicotinamide adenine dinucleotide - reduced + Trans-3-cis-11-vacceoyl-[acyl-carrier protein] => Nicotinamide adenine dinucleotide + Cis-octadec-11-enoyl-[acyl-carrier protein] (n-C18:1)  (cytosol)
   Genes: WP_011672558.1

55. Enoyl-[acyl-carrier-protein] reductase (NADPH) (n-C18:1), EC 1.3.1.10
   H+ + Nicotinamide adenine dinucleotide phosphate - reduced + Trans-3-cis-11-vacceoyl-[acyl-carrier protein] => Nicotinamide adenine dinucleotide phosphate + Cis-octadec-11-enoyl-[acyl-carrier protein] (n-C18:1)  (cytosol)
   Genes: WP_011672558.1

56. Enoyl-[acyl-carrier-protein] reductase (NADPH) (n-C16:1), EC 1.3.1.10
   H+ + Nicotinamide adenine dinucleotide phosphate - reduced + Trans-3-cis-9-palmitoleoyl-[acyl-carrier protein] => Cis-hexadec-9-enoyl-[acyl-carrier protein] (n-C16:1) + Nicotinamide adenine dinucleotide phosphate  (cytosol)
   Genes: WP_011672558.1

57. Enoyl-[acyl-carrier-protein] reductase (NADPH) (n-C14:1), EC 1.3.1.10
   H+ + Nicotinamide adenine dinucleotide phosphate - reduced + Trans-3-cis-7-myristoleoyl-[acyl-carrier protein] => Nicotinamide adenine dinucleotide phosphate + Cis-tetradec-7-enoyl-[acyl-carrier protein] (n-C14:1)  (cytosol)
   Genes: WP_011672558.1

58. Enoyl-[acyl-carrier-protein] reductase (NADPH) (n-C12:1), EC 1.3.1.10
   H+ + Nicotinamide adenine dinucleotide phosphate - reduced + Trans-3-cis-5-dodecenoyl-[acyl-carrier protein] => Cis-dodec-5-enoyl-[acyl-carrier protein] (n-C12:1) + Nicotinamide adenine dinucleotide phosphate  (cytosol)
   Genes: WP_011672558.1

59. Enoyl-[acyl-carrier-protein] reductase (NADPH) (n-C8:0), EC 2.3.1.86
   H+ + Nicotinamide adenine dinucleotide phosphate - reduced + Trans-Oct-2-enoyl-[acyl-carrier protein] => Nicotinamide adenine dinucleotide phosphate + Octanoyl-ACP (n-C8:0ACP)  (cytosol)
   Genes: WP_011672558.1

60. Enoyl-[acyl-carrier-protein] reductase (NADPH) (n-C6:0), EC 2.3.1.86
   H+ + Nicotinamide adenine dinucleotide phosphate - reduced + Trans-Hex-2-enoyl-[acyl-carrier protein] => Hexanoyl-ACP (n-C6:0ACP) + Nicotinamide adenine dinucleotide phosphate  (cytosol)
   Genes: WP_011672558.1

61. Enoyl-[acyl-carrier-protein] reductase (NADPH) (n-C4:0), EC 2.3.1.86
   But-2-enoyl-[acyl-carrier protein] + H+ + Nicotinamide adenine dinucleotide phosphate - reduced => Butyryl-ACP (n-C4:0ACP) + Nicotinamide adenine dinucleotide phosphate  (cytosol)
   Genes: WP_011672558.1

62. Fatty-acid-CoA ligase (tetradecanoate transport via vectoral Co-A coupling)
   ATP [cytosol] + Coenzyme A [cytosol] + H+ [periplasm] + Tetradecanoate (n-C14:0) [periplasm] => AMP [cytosol] + H+ [cytosol] + Diphosphate [cytosol] + Tetradecanoyl-CoA (n-C14:0CoA) [cytosol]

63. Fatty-acid-CoA thioesterase (tetradecanoate), EC 3.1.2.2
   H2O + Tetradecanoyl-CoA (n-C14:0CoA) => Coenzyme A + H+ + Tetradecanoate (n-C14:0)  (cytosol)
   Genes: WP_011672563.1

64. Fatty-acid-CoA ligase (tetradecenoate transport via vectoral Co-A coupling)
   ATP [cytosol] + Coenzyme A [cytosol] + H+ [periplasm] + Tetradecenoate (n-C14:1) [periplasm] => AMP [cytosol] + H+ [cytosol] + Diphosphate [cytosol] + Tetradecenoyl-CoA (n-C14:1CoA) [cytosol]

65. Fatty-acid-CoA thioesterase (tetradecenoate)
   H2O + Tetradecenoyl-CoA (n-C14:1CoA) => Coenzyme A + H+ + Tetradecenoate (n-C14:1)  (cytosol)

66. Fatty-acid-CoA ligase (hexadecenoate transport via vectoral Co-A coupling)
   ATP [cytosol] + Coenzyme A [cytosol] + H+ [periplasm] + Hexadecenoate (n-C16:1) [periplasm] => AMP [cytosol] + H+ [cytosol] + Hexadecenoyl-CoA (n-C16:1CoA) [cytosol] + Diphosphate [cytosol]

67. Fatty-acid-CoA thioesterase (hexadecenoate)
   H2O + Hexadecenoyl-CoA (n-C16:1CoA) => Coenzyme A + H+ + Hexadecenoate (n-C16:1)  (cytosol)
   Genes: WP_011672563.1

68. Myo-inositol 1-phosphatase, EC 3.1.3.25
   H2O + 1D-myo-Inositol 1-phosphate => Myo-Inositol + Phosphate  (cytosol)
   Genes: WP_011672566.1

69. PBP substrate translocator
   Undecaprenyl-diphospho-N-acetylmuramoyl-(N-acetylglucosamine)-L-ala-D-glu-meso-2,6-diaminopimeloyl-D-ala-D-ala [cytosol] <=> Undecaprenyl-diphospho-N-acetylmuramoyl-(N-acetylglucosamine)-L-ala-D-glu-meso-2,6-diaminopimeloyl-D-ala-D-ala [extracellular space]

70. UDP-N-acetylglucosamine diphosphorylase, EC 2.7.7.23
   N-Acetyl-D-glucosamine 1-phosphate + H+ + UTP => Diphosphate + UDP-N-acetyl-D-glucosamine  (cytosol)

Subsystem: Cell Envelope Biosynthesis